Cardiolipin Biosynthesis CL(i-12:0/14:0/16:0/i-16:0) (SMP0230954)

Organism: Homo sapiens
Category: Metabolite Pathway / Metabolic

Description:
Cardiolipin (CL) is an important component of the inner mitochondrial membrane where it constitutes about 20% of the total lipid composition. It is essential for the optimal function of numerous enzymes that are involved in mitochondrial energy metabolism (Wikipedia). Cardiolipin biosynthesis occurs mainly in the mitochondria, but there also exists an alternative synthesis route for CDP-diacylglycerol that takes place in the endoplasmic reticulum. This second route may supplement this pathway. All membrane-localized enzymes are coloured dark green in the image. First, dihydroxyacetone phosphate (or glycerone phosphate) from glycolysis is used by the cytosolic enzyme glycerol-3-phosphate dehydrogenase [NAD(+)] to synthesize sn-glycerol 3-phosphate. Second, the mitochondrial outer membrane enzyme glycerol-3-phosphate acyltransferase esterifies an acyl-group to the sn-1 position of sn-glycerol 3-phosphate to form 1-acyl-sn-glycerol 3-phosphate (lysophosphatidic acid or LPA). Third, the enzyme 1-acyl-sn-glycerol-3-phosphate acyltransferase converts LPA into phosphatidic acid (PA or 1,2-diacyl-sn-glycerol 3-phosphate) by esterifying an acyl-group to the sn-2 position of the glycerol backbone. PA is then transferred to the inner mitochondrial membrane to continue cardiolipin synthesis. Fourth, magnesium-dependent phosphatidate cytidylyltransferase catalyzes the conversion of PA into CDP-diacylglycerol. Fifth, CDP-diacylglycerol--glycerol-3-phosphate 3-phosphatidyltransferase synthesizes phosphatidylglycerophosphate (PGP). Sixth, phosphatidylglycerophosphatase and protein-tyrosine phosphatase dephosphorylates PGP to form phosphatidylglycerol (PG). Last, cardiolipin synthase catalyzes the synthesis of cardiolipin by transferring a phosphatidyl group from a second CDP-diacylglycerol to PG. It requires a divalent metal cation cofactor.

Reactions among these elements:
1. Dihydroxyacetone phosphate + NADH => Glycerol 3-phosphate + NAD; catalyst: Glycerol-3-phosphate dehydrogenase [NAD(+)], cytoplasmic (GPD1)
2. Isododecanoyl-CoA + Glycerol 3-phosphate => Coenzyme A + LysoPA(i-12:0/0:0); catalyst: Glycerol-3-phosphate acyltransferase (GPAM)

Proteins:
Glycerol-3-phosphate dehydrogenase [NAD(+)], cytoplasmic (GPD1, P21695); 1-Acyl-sn-glycerol-3-phosphate acyltransferase epsilon (AGPAT5, Q9NUQ2); Phosphatidate cytidylyltransferase 2 (CDS2, O95674); CDP-diacylglycerol--glycerol-3-phosphate 3-phosphatidyltransferase, mitochondrial (PGS1, Q32NB8); Phosphatidylglycerophosphatase and protein-tyrosine phosphatase 1 (PTPMT1, Q8WUK0); Cardiolipin synthase (CRLS1, Q9UJA2); Glycerol-3-phosphate acyltransferase

Genes in the diagram:
GPAM

Metabolites:
Coenzyme A; Cytidine monophosphate; Cytidine triphosphate; Dihydroxyacetone phosphate; Glycerol 3-phosphate; Hydrogen Ion; Isododecanoyl-CoA; LysoPA(i-12:0/0:0); NAD; NADH; PG(16:0/16:0); Phosphate; Pyrophosphate; Tetradecanoyl-CoA ; Water

References:
PMID 16678169, PMID 21173190, PMID 22409430, PMID 18238778, PMID 16460752, PMID 24549054, PMID 7772607, PMID 14702039, PMID 17974005